Enterobacter-Hormaechei (paromita98/RECONSTRUCTION-OF-GENOME-SCALE-METABOLIC-MODEL): benzoyl-CoA degradation I (aerobic)
Organism: Enterobacter hormaechei
42 reactions and 4 genes.

reaction | equation | compartment | EC | gene rule | PMID
rxn00598_c0: Succinyl-CoA:acetyl-CoA C-acyltransferase | CoA + 3-Oxoadipyl-CoA => Acetyl-CoA + Succinyl-CoA | cytosol | 2.3.1.16 | NZ_CP035385_1_2227437_2228636 or NZ_CP035385_1_3798799_3797633 | -
rxn01451_c0: (S)-3-Hydroxybutanoyl-CoA:NAD+ oxidoreductase | NAD + (S)-3-Hydroxybutyryl-CoA <=> H+ + NADH + Acetoacetyl-CoA | cytosol | 1.1.1.35 | NZ_CP035385_1_3338516_3336381 or NZ_CP035385_1_4609742_4611928 | -
rxn02181_c0: 3-Hydroxypropionyl-CoA hydro-lyase | 3-Hydroxypropanoyl-CoA <=> H2O + Acrylyl-CoA | cytosol | 4.2.1.17 | NZ_CP035385_1_3338516_3336381 or NZ_CP035385_1_4609742_4611928 | -
rxn02888_c0: 3-Hydroxyisopentyl-CoA hydro-lyase | 3-Hydroxyisovaleryl-CoA <=> H2O + H+ + Dimethylacryloyl-CoA | cytosol | 4.2.1.17 | NZ_CP035385_1_3338516_3336381 or NZ_CP035385_1_4609742_4611928 | -
rxn02911_c0: (S)-3-Hydroxydodecanoyl-CoA hydro-lyase | (S)-3-Hydroxydodecanoyl-CoA <=> H2O + (2E)-Dodecenoyl-CoA | cytosol | 4.2.1.17 | NZ_CP035385_1_3338516_3336381 or NZ_CP035385_1_4609742_4611928 | -
rxn02934_c0: (2S,3S)-3-Hydroxy-2-methylbutanoyl-CoA hydro-liase | 2-methyl-3-hydroxy-butyryl-CoA <=> H2O + Tiglyl-CoA | cytosol | 4.2.1.17 | NZ_CP035385_1_3338516_3336381 or NZ_CP035385_1_4609742_4611928 | -
rxn13450_c0: Enoyl-CoA-hydratase-1 | H2O + H+ + Tiglyl-CoA <=> 3-Hydroxy-2-methyl-butyryl-CoA | cytosol | 4.2.1.17 | NZ_CP035385_1_3338516_3336381 or NZ_CP035385_1_4609742_4611928 | -
rxn02949_c0: (S)-3-Hydroxyisobutyryl-CoA hydro-lyase | H2O + Methacrylyl-CoA <=> (S)-3-Hydroxyisobutyryl-CoA | cytosol | 4.2.1.17 | NZ_CP035385_1_3338516_3336381 or NZ_CP035385_1_4609742_4611928 | -
rxn03239_c0: (S)-3-Hydroxyhexadecanoyl-CoA:NAD+ oxidoreductase | NAD + (S)-3-Hydroxyhexadecanoyl-CoA <=> H+ + NADH + 3-Oxopalmitoyl-CoA | cytosol | 1.1.1.35 | NZ_CP035385_1_3338516_3336381 or NZ_CP035385_1_4609742_4611928 | -
rxn03240_c0: (S)-3-Hydroxyhexadecanoyl-CoA hydro-lyase | (S)-3-Hydroxyhexadecanoyl-CoA <=> H2O + (2E)-Hexadecenoyl-CoA | cytosol | 4.2.1.17 | NZ_CP035385_1_3338516_3336381 or NZ_CP035385_1_4609742_4611928 | -
rxn03242_c0: (S)-3-Hydroxydodecanoyl-CoA:NAD+ oxidoreductase | NAD + (S)-3-Hydroxydodecanoyl-CoA <=> H+ + NADH + 3-Oxododecanoyl-CoA | cytosol | 1.1.1.35 | NZ_CP035385_1_3338516_3336381 or NZ_CP035385_1_4609742_4611928 | -
rxn03244_c0: (S)-Hydroxydecanoyl-CoA:NAD+ oxidoreductase | NAD + (S)-Hydroxydecanoyl-CoA <=> H+ + NADH + 3-Oxodecanoyl-CoA | cytosol | 1.1.1.35 | NZ_CP035385_1_3338516_3336381 or NZ_CP035385_1_4609742_4611928 | -
rxn03245_c0: (S)-Hydroxydecanoyl-CoA hydro-lyase | (S)-Hydroxydecanoyl-CoA <=> H2O + (2E)-Decenoyl-CoA | cytosol | 4.2.1.17 | NZ_CP035385_1_3338516_3336381 or NZ_CP035385_1_4609742_4611928 | -
rxn03246_c0: (S)-Hydroxyoctanoyl-CoA:NAD+ oxidoreductase | NAD + (S)-Hydroxyoctanoyl-CoA <=> H+ + NADH + 3-Oxooctanoyl-CoA | cytosol | 1.1.1.35 | NZ_CP035385_1_3338516_3336381 or NZ_CP035385_1_4609742_4611928 | -
rxn03247_c0: (S)-Hydroxyoctanoyl-CoA hydro-lyase | (S)-Hydroxyoctanoyl-CoA <=> H2O + (2E)-Octenoyl-CoA | cytosol | 4.2.1.17 | NZ_CP035385_1_3338516_3336381 or NZ_CP035385_1_4609742_4611928 | -
rxn03249_c0: (S)-Hydroxyhexanoyl-CoA:NAD+ oxidoreductase | NAD + (S)-Hydroxyhexanoyl-CoA <=> H+ + NADH + 3-Oxohexanoyl-CoA | cytosol | 1.1.1.35 | NZ_CP035385_1_3338516_3336381 or NZ_CP035385_1_4609742_4611928 | -
rxn03250_c0: (S)-Hydroxyhexanoyl-CoA hydro-lyase | (S)-Hydroxyhexanoyl-CoA <=> H2O + (2E)-Hexenoyl-CoA | cytosol | 4.2.1.17 | NZ_CP035385_1_3338516_3336381 or NZ_CP035385_1_4609742_4611928 | -
rxn03287_c0: 3alpha,7alpha,24-trihydroxy-5beta-cholestanoyl-CoA:NAD+ oxidoreductase | NAD + 3alpha,7alpha,24-Trihydroxy-5beta-cholestanoyl-CoA <=> H+ + NADH + 3alpha,7alpha-Dihydroxy-5beta-24-oxocholestanoyl-CoA | cytosol | 1.1.1.35 | NZ_CP035385_1_3338516_3336381 or NZ_CP035385_1_4609742_4611928 | -
rxn03289_c0: 3alpha,7alpha,12alpha,24-tetrahydroxy-5beta-cholestanoyl-CoA:NAD+ oxidoreductase | NAD + 3alpha,7alpha,12alpha,24-Tetrahydroxy-5beta-cholestanoyl-CoA <=> H+ + NADH + 3alpha,7alpha,12alpha-Trihydroxy-5beta-24-oxocholestanoyl-CoA | cytosol | 1.1.1.35 | NZ_CP035385_1_3338516_3336381 or NZ_CP035385_1_4609742_4611928 | -
rxn15495_c0: 3alpha,7alpha,12alpha,24-tetrahydroxy-5beta-cholestanoyl-CoA:NAD+ oxidoreductase | NAD + (24R,25R)-3alpha,7alpha,12alpha,24-Tetrahydroxy-5beta-cholestan-26- oyl-CoA <=> H+ + NADH + 3alpha,7alpha,12alpha-Trihydroxy-5beta-24-oxocholestanoyl-CoA | cytosol | 1.1.1.35 | NZ_CP035385_1_3338516_3336381 or NZ_CP035385_1_4609742_4611928 | -
rxn03860_c0: (3S)-3-Hydroxyacyl-CoA:NAD+ oxidoreductase | NAD + (Hydroxymethylphenyl)succinyl-CoA <=> H+ + NADH + Benzoylsuccinyl-CoA | cytosol | 1.1.1.35 | NZ_CP035385_1_3338516_3336381 or NZ_CP035385_1_4609742_4611928 | -
rxn04274_c0: cis-2-Methyl-5-isopropylhexa-2,5-dienoyl-CoA hydro-lyase | H2O + cis-2-Methyl-5-isopropylhexa-2,5-dienoyl-CoA <=> 3-Hydroxy-2,6-dimethyl-5-methylene-heptanoyl-CoA | cytosol | 4.2.1.17 | NZ_CP035385_1_3338516_3336381 or NZ_CP035385_1_4609742_4611928 | -
rxn04275_c0: trans-2-Methyl-5-isopropylhexa-2,5-dienoyl-CoA hydro-lyase | H2O + trans-2-Methyl-5-isopropylhexa-2,5-dienoyl-CoA <=> 3-Hydroxy-2,6-dimethyl-5-methylene-heptanoyl-CoA | cytosol | 4.2.1.17 | NZ_CP035385_1_3338516_3336381 or NZ_CP035385_1_4609742_4611928 | -
rxn04750_c0: (S)-3-hydroxyacyl-CoA:NAD+ oxidoreductase | H+ + NADH + 3-Oxoadipyl-CoA => NAD + (3S)-3-Hydroxyadipyl-CoA | cytosol | 1.1.1.35 | NZ_CP035385_1_3338516_3336381 or NZ_CP035385_1_4609742_4611928 | -
rxn04751_c0: (3S)-3-hydroxyacyl-CoA hydro-lyase | H2O + 5-Carboxy-2-pentenoyl-CoA <=> H+ + (3S)-3-Hydroxyadipyl-CoA | cytosol | 4.2.1.17 | NZ_CP035385_1_3338516_3336381 or NZ_CP035385_1_4609742_4611928 | -
rxn06037_c0: (3S)-3-Hydroxyacyl-CoA:NAD+ oxidoreductase | NAD + (S)-3-Hydroxyacyl-CoA <=> H+ + NADH + 3-Oxoacyl-CoA | cytosol | 1.1.1.35 | NZ_CP035385_1_3338516_3336381 or NZ_CP035385_1_4609742_4611928 | -
rxn06216_c0: (3S)-3-Hydroxyacyl-CoA hydro-lyase | (S)-3-Hydroxyacyl-CoA <=> H2O + trans-2-Enoyl-CoA | cytosol | 4.2.1.17 | NZ_CP035385_1_3338516_3336381 or NZ_CP035385_1_4609742_4611928 | -
rxn06347_c0: (3R)-3-Hydroxyacyl-CoA hydro-lyase | (R)-3-Hydroxyacyl-CoA <=> H2O + cis-2,3-Dehydroacyl-CoA | cytosol | 4.2.1.17 | NZ_CP035385_1_3338516_3336381 or NZ_CP035385_1_4609742_4611928 | -
rxn06777_c0: (S)-3-Hydroxytetradecanoyl-CoA:NAD+ oxidoreductase | H+ + NADH + 3-Oxotetradecanoyl-CoA => NAD + (S)-3-Hydroxytetradecanoyl-CoA | cytosol | 1.1.1.35 | NZ_CP035385_1_3338516_3336381 or NZ_CP035385_1_4609742_4611928 | -
rxn03241_c0: (S)-3-Hydroxytetradecanoyl-CoA hydro-lyase | (S)-3-Hydroxytetradecanoyl-CoA <=> H2O + (2E)-Tetradecenoyl-CoA | cytosol | 4.2.1.17 | NZ_CP035385_1_3338516_3336381 or NZ_CP035385_1_4609742_4611928 | -
rxn07679_c0: rxn07679 | 3-Hydroxy-OPC8-CoA <=> H2O + trans-2-Enoyl-OPC8-CoA | cytosol | 4.2.1.17 | NZ_CP035385_1_3338516_3336381 or NZ_CP035385_1_4609742_4611928 | -
rxn07680_c0: rxn07680 | NAD + 3-Hydroxy-OPC8-CoA <=> H+ + NADH + 3-Oxo-OPC8-CoA | cytosol | 1.1.1.35 | NZ_CP035385_1_3338516_3336381 or NZ_CP035385_1_4609742_4611928 | -
rxn07683_c0: rxn07683 | 3-Hydroxy-OPC6-CoA <=> H2O + trans-2-Enoyl-OPC6-CoA | cytosol | 4.2.1.17 | NZ_CP035385_1_3338516_3336381 or NZ_CP035385_1_4609742_4611928 | -
rxn07684_c0: rxn07684 | NAD + 3-Hydroxy-OPC6-CoA <=> H+ + NADH + 3-Oxo-OPC6-CoA | cytosol | 1.1.1.35 | NZ_CP035385_1_3338516_3336381 or NZ_CP035385_1_4609742_4611928 | -
rxn07687_c0: rxn07687 | 3-Hydroxy-OPC4-CoA <=> H2O + trans-2-Enoyl-OPC4-CoA | cytosol | 4.2.1.17 | NZ_CP035385_1_3338516_3336381 or NZ_CP035385_1_4609742_4611928 | -
rxn07688_c0: rxn07688 | NAD + 3-Hydroxy-OPC4-CoA <=> H+ + NADH + 3-Oxo-OPC4-CoA | cytosol | 1.1.1.35 | NZ_CP035385_1_3338516_3336381 or NZ_CP035385_1_4609742_4611928 | -
rxn07882_c0: 3-hydroxy-5-methylhex-4-enoyl-CoA hydro-lyase | H2O + (2E)-5-Methylhexa-2,4-dienoyl-CoA <=> 3-Hydroxy-5-methylhex-4-enoyl-CoA | cytosol | 4.2.1.17 | NZ_CP035385_1_3338516_3336381 or NZ_CP035385_1_4609742_4611928 | -
rxn07883_c0: 3-hydroxy-5-methylhex-4-enoyl-CoA:NAD+ oxidoreductase | NAD + 3-Hydroxy-5-methylhex-4-enoyl-CoA <=> H+ + NADH + 5-Methyl-3-oxo-4-hexenoyl-CoA | cytosol | 1.1.1.35 | NZ_CP035385_1_3338516_3336381 or NZ_CP035385_1_4609742_4611928 | -
rxn08413_c0: 3-hydroxyacyl-CoA dehydratase (3-hydroxyoctadecanoyl-CoA) | (S)-3-Hydroxyoctadecanoyl-CoA <=> H2O + (2E)-Octadecenoyl-CoA | cytosol | 4.2.1.17 | NZ_CP035385_1_3338516_3336381 or NZ_CP035385_1_4609742_4611928 | -
rxn08700_c0: 3-hydroxyacyl-CoA dehydrogenase (3-oxooctadecanoyl-CoA) | NAD + (S)-3-Hydroxyoctadecanoyl-CoA => H+ + NADH + 3-Oxostearoyl-CoA | cytosol | 1.1.1.35 | NZ_CP035385_1_3338516_3336381 or NZ_CP035385_1_4609742_4611928 | -
rxn11152_c0: Enoyl-CoA hydratase | H2O + H+ + Methacrylyl-CoA <=> 3-Hydroxyisobutyryl-CoA | cytosol | 4.2.1.17 | NZ_CP035385_1_3338516_3336381 or NZ_CP035385_1_4609742_4611928 | -
rxn15510_c0: 3-Hydroxy-2-methylpropanoate:NAD+ oxidoreductase | NAD + (2R)-3-hydroxy-2-methylpropanoate <=> H+ + NADH + (2S)-2-methyl-3-oxopropanoate | cytosol | 1.1.1.35 | NZ_CP035385_1_3338516_3336381 or NZ_CP035385_1_4609742_4611928 | -